One subsystem of AGORA2 Enterococcus faecium EnGen0318, a genome-scale metabolic model of Enterococcus faecium EnGen0318, version 2.01: 22 reactions and 30 genes.

1. 5-Formyltetrahydrofolate:L-glutamate N-formiminotransferase
   5-formyltetrahydrofolate(2-) + L-glutamate <-> H+ + N-Formyl-L-glutamate + 5,6,7,8-Tetrahydrofolate  (cytosol)
   Genes: UKI_RS13220 or WP_002287372.1

2. Dihydrofolate Reductase, EC 1.5.1.3
   7,8-Dihydrofolate + H+ + NADPH <-> NADP+ + 5,6,7,8-Tetrahydrofolate  (cytosol)
   Genes: 1158648.3.1628_12.peg or 1158648.3.1692_12.peg or 1158648.3.1939_12.peg or 1158648.3.1941_12.peg or 1158648.3.2291_12.peg
   Rhea 15012; KEGG R00939; MetaNetX MNXR97401

3. TetrahydrofolateL-glutamate gamma-ligase (ADP-forming), EC 6.3.2.17
   ATP + L-glutamate + 5,6,7,8-Tetrahydrofolate -> ADP + H+ + phosphate + Tetrahydrofolyl-[Glu](2)  (cytosol)
   Genes: 1158648.3.2704_11_19.peg
   MetaNetX MNXR82872

4. Formate-Tetrahydrofolate Ligase, EC 6.3.2.17
   ATP + Formate + 5,6,7,8-Tetrahydrofolate -> 10-Formyltetrahydrofolate + ADP + phosphate  (cytosol)
   Genes: UKI_RS17215 or E6A31_RS06310
   MetaNetX MNXR2319

5. Folylpolyglutamate Synthetase (10Fthf), EC 6.3.2.17
   10-Formyltetrahydrofolate + ATP + 4 L-glutamate -> 10-formyltetrahydrofolate-[Glu](5) + ADP + 3 H2O + H+ + phosphate  (cytosol)
   Genes: UKI_RS06510 and UKI_RS06510
   MetaNetX MNXR81305

6. Methenyltetrahydrofolate Cyclohydrolase, EC 3.5.4.9
   H2O + 5,10-Methenyltetrahydrofolate <-> 10-Formyltetrahydrofolate + H+  (cytosol)
   Genes: (UKI_RS17215 or E6A31_RS06310) or (UKI_RS11100 and UKI_RS11100)
   Rhea 23703; KEGG R01655; MetaNetX MNXR101748

7. Glutamate formiminotransferase (EC 2.1.2.5) @ Glutamate formyltransferase
   5-Formiminotetrahydrofolate + L-glutamate <-> N-Formimidoyl-L-glutamate + H+ + 5,6,7,8-Tetrahydrofolate  (cytosol)
   Genes: UKI_RS13220 or WP_002287372.1
   MetaNetX MNXR32839

8. Glycine Cleavage System, EC 2.1.2.10
   Glycine + NAD+ + 5,6,7,8-Tetrahydrofolate -> CO2 + 5,10-Methylenetetrahydrofolate + NADH + Ammonium  (cytosol)
   Genes: UKI_RS17865 or WP_002288010.1
   MetaNetX MNXR83036

9. methylenetetrahydrofolate reductase NADPH2, EC 1.5.1.20
   5-Methyltetrahydrofolate + NADP+ <-> 2 H+ + 5,10-Methylenetetrahydrofolate + NADPH  (cytosol)
   MetaNetX MNXR3645

10. Methylenetetrahydrofolate Dehydrogenase (NADP), EC 1.5.1.5
   5,10-Methylenetetrahydrofolate + NADP+ <-> 5,10-Methenyltetrahydrofolate + NADPH  (cytosol)
   Genes: UKI_RS11100 and UKI_RS11100
   Rhea 22815; KEGG R01220; MetaNetX MNXR101749

11. aminomethyltransferase
   5-formyltetrahydrofolate(2-) + H+ <-> H2O + 5,10-Methenyltetrahydrofolate  (cytosol)
   Genes: UKI_RS17865 or WP_002288010.1
   MetaNetX MNXR2272

12. rxn03005
   N2-Formyl-N1-(5-phospho-D-ribosyl)glycinamide + 2 H+ + 5,6,7,8-Tetrahydrofolate <-> N1-(5-Phospho-D-ribosyl)glycinamide + H2O + 5,10-Methenyltetrahydrofolate  (cytosol)
   Genes: WP_002288010.1 or UKI_RS17865

13. alkaline phosphatase (Dihydroneopterin), EC 3.1.3.1
   7,8-dihydroneopterin 3-triphosphate(4-) + 3 H2O -> Dihydroneopterin + 2 H+ + 3 phosphate  (cytosol)
   Genes: WP_002303943.1 or E6A31_RS02715
   MetaNetX MNXR603

14. Meso-diaminopimelate D-dehydrogenase, EC 1.4.1.16
   meso-2,6-Diaminoheptanedioate + H2O + NADP+ <-> H+ + L-2-Amino-6-oxopimelate + NADPH + Ammonium  (cytosol)
   Genes: 1158648.3.508.peg
   MetaNetX MNXR93769

15. dihydropteroate synthase, EC 2.5.1.15
   2-Amino-4-hydroxy-6-hydroxymethyl-7,8-dihydropteridine + 4-Aminobenzoate -> Dihydropteroate + H2O  (cytosol)
   Genes: aroA
   MetaNetX MNXR1587

16. dihydrofolate synthase, EC 6.3.2.12
   ATP + Dihydropteroate + L-glutamate -> ADP + 7,8-Dihydrofolate + H+ + phosphate  (cytosol)
   Genes: 1158648.3.2704_11_19.peg
   MetaNetX MNXR32670

17. dihydrofolate reductase, EC 1.5.1.3
   7,8-Dihydrofolate + NADP+ <-> Folate + NADPH  (cytosol)
   Genes: UKI_RS15455 or E6A31_RS08025 or E6A31_RS08325 or WP_002288392.1 or UKI_RS18315 or UKI_RS15145 or UKI_RS16615
   MetaNetX MNXR2269

18. 5-Formethyltetrahydrofolate Cyclo-Ligase, EC 6.3.3.2
   5-formyltetrahydrofolate(2-) + ATP -> ADP + 5,10-Methenyltetrahydrofolate + phosphate  (cytosol)
   Genes: UKI_RS15480 or E6A31_RS08000
   Rhea 10491; KEGG R02301; MetaNetX MNXR99668

19. GTP 7, 8-8, 9-Dihydrolase, EC 3.5.4.16
   GTP + H2O -> Formamidopyrimidine nucleoside triphosphate  (cytosol)
   Genes: UKI_RS08310 or ade or UKI_RS12500
   MetaNetX MNXR2834

20. Formamidopyrimidine Nucleoside Triphosphate 7, 8-8, 9-Dihydrolase, EC 3.5.4.16
   Formamidopyrimidine nucleoside triphosphate + H2O -> 2,5-Diaminopyrimidine nucleoside triphosphate + Formate + H+  (cytosol)
   Genes: ade or UKI_RS08310 or UKI_RS12500
   MetaNetX MNXR85297

21. GTP 7, 8-8, 9-Dihydrolase, EC 3.5.4.16
   2,5-Diaminopyrimidine nucleoside triphosphate -> 2,5-Diamino-6-(5-triphosphoryl-3,4-trihydroxy-2-oxopentyl)- amino-4-oxopyrimidine  (cytosol)
   Genes: UKI_RS12500 or ade or UKI_RS08310
   MetaNetX MNXR74388

22. 2-Amino-4-Hydroxy-6- (Erythro-1, 2, 3-Trihydroxypropyl) Dihydropteridine Triphosphate 7, 8-8, 9-Dihydrolase, EC 3.5.4.16
   7,8-dihydroneopterin 3-triphosphate(4-) + H2O -> 2,5-Diamino-6-(5-triphosphoryl-3,4-trihydroxy-2-oxopentyl)- amino-4-oxopyrimidine  (cytosol)
   Genes: UKI_RS08310 or ade or UKI_RS12500
   MetaNetX MNXR74304

Subsystem: Folate metabolism